KBase model GCF_000819565.1: Pyruvate metabolism
Organism: Celeribacter indicus
11 reactions and 18 genes.
The model file names no subsystems; reactions are grouped by the subsystem or pathway that their identifiers have in BiGG, VMH, KEGG or MetaCyc, so a group may be only a fragment of its pathway.

- Phosphate + Oxaloacetate + H+ ⇌ H2O + CO2 + Phosphoenolpyruvate in the cytosol. phosphate:oxaloacetate carboxy-lyase (adding phosphate;phosphoenolpyruvate-forming) (EC 4.1.1.31), encoded by P73_RS19935.
- ATP + Phosphate + Pyruvate ⇌ PPi + AMP + Phosphoenolpyruvate + 2 H+ in the cytosol. ATP:pyruvate,phosphate phosphotransferase (EC 2.7.9.1), encoded by P73_RS17530.
- H2O + NAD + L-Lactaldehyde ⇌ NADH + 2 H+ + L-Lactate in the cytosol. (S)-lactaldehyde:NAD+ oxidoreductase (EC 1.2.1.-, 1.2.1.21, 1.2.1.22), encoded by P73_RS08410 or P73_RS15010.
- 2 Cytochrome c3+ + L-Lactate ⇌ Pyruvate + 2 H+ + 2 Cytochrome c2+ in the cytosol. (S)-Lactate:ferricytochrome-c 2-oxidoreductase (EC 1.1.2.3), encoded by P73_RS16150 and P73_RS14945 and P73_RS08450 and P73_RS06800.
- O2 + Phosphate + Pyruvate + H+ → CO2 + H2O2 + Acetylphosphate in the cytosol. Pyruvate:oxygen 2-oxidoreductase (phosphorylating) (EC 1.2.3.3), encoded by P73_RS20390.
- H2O + Acetylphosphate → Phosphate + Acetate + H+ in the cytosol. Acetyl phosphate phosphohydrolase (EC 3.6.1.7), encoded by P73_RS19430.
- H2O + ATP + Pyruvate → Phosphate + AMP + Phosphoenolpyruvate + 3 H+ in the cytosol. ATP:pyruvate,water phosphotransferase (EC 2.7.9.2), encoded by P73_RS02405.
- H2O + (R)-S-Lactoylglutathione → GSH + H+ + D-Lactate in the cytosol. (R)-S-Lactoylglutathione hydrolase (EC 3.1.2.6), encoded by P73_RS05735 and P73_RS18420.
- (R)-S-Lactoylglutathione ⇌ GSH + 2-Oxopropanal in the cytosol. (R)-S-Lactoylglutathione methylglyoxal-lyase (isomerizing) (EC 4.4.1.5), encoded by P73_RS17860 and P73_RS08220.
- H2O + Acetyl-CoA + Glyoxalate → CoA + H+ + L-Malate in the cytosol. acetyl-CoA:glyoxylate C-acetyltransferase (thioester-hydrolysing, carboxymethyl-forming) (EC 2.3.3.9, 4.1.3.2), encoded by P73_RS17465.
- NADP + L-Malate → NADPH + CO2 + Pyruvate in the cytosol. (S)-Malate:NADP+ oxidoreductase(oxaloacetate-decarboxylating) (EC 1.1.1.40), encoded by P73_RS04470 and P73_RS01125.